Valine, leucine and isoleucine biosynthesis in an organism or community that the file does not name
Subsystem of M_mar (marichards/methanococcus), a genome-scale metabolic model of an organism or community that the file does not name. It holds 9 reactions and 6 genes.
The model file names no subsystems; reactions are grouped by the subsystem or pathway that their identifiers have in BiGG, VMH, KEGG or MetaCyc, so a group may be only a fragment of its pathway.

reaction | equation | compartment | EC | gene rule | PMID
rxn00902_c0: 3-Carboxy-3-hydroxy-4-methylpentanoate 3-methyl-2-oxobutanoate-lyase | Acetyl-CoA + H2O + 3-Methyl-2-oxobutanoate => H + CoA + 2-Isopropylmalate | cytosol | 2.3.3.13, 4.1.3.12 | fig|267377.1.peg.1063 | -
rxn02789_c0: 2-Isopropylmalate hydro-lyase | 2-Isopropylmalate <=> H2O + 2-Isopropylmaleate | cytosol | 4.2.1.33 | fig|267377.1.peg.136 or fig|267377.1.peg.1149 | -
rxn02811_c0: 3-Isopropylmalate hydro-lyase | 3-Isopropylmalate <=> H2O + 2-Isopropylmaleate | cytosol | 4.2.1.33 | fig|267377.1.peg.1149 and fig|267377.1.peg.136 | -
rxn03437_c0: (R)-2,3-Dihydroxy-3-methylpentanoate hydro-lyase | 2_3-Dihydroxy-3-methylvalerate => H2O + 3MOP | cytosol | 4.2.1.9 | fig|267377.1.peg.318 | -
rxn03062_c0: 3-Isopropylmalate:NAD+ oxidoreductase | NAD + 3-Isopropylmalate <=> H + NADH + 2-isopropyl-3-oxosuccinate | cytosol | 1.1.1.85 | fig|267377.1.peg.539 | -
rxn01208_c0: 2-Oxo-4-methyl-3-carboxypentanoate decarboxylation | H + 2-isopropyl-3-oxosuccinate => CO2 + 4MOP | cytosol | - | unknown gene | -
rxn03435_c0: (R)-2,3-Dihydroxy-3-methylpentanoate:NADP+ oxidoreductase | NADP + 2_3-Dihydroxy-3-methylvalerate <=> H + NADPH + R-3-Hydroxy-3-methyl-2-oxopentanoate | cytosol | 1.1.1.86 | fig|267377.1.peg.654 | -
rxn03436_c0: (S)-2-Aceto-2-hydroxybutanoate:NADP+ oxidoreductase (isomerizing) | 2-Aceto-2-hydroxybutanoate <=> R-3-Hydroxy-3-methyl-2-oxopentanoate | cytosol | 1.1.1.86, 5.4.99.3 | fig|267377.1.peg.654 | -
rxn03068_c0: (R)-2,3-Dihydroxy-3-methylbutanoate:NADP+ oxidoreductase | NADP + 2_3-Dihydroxy-isovalerate <=> H + NADPH + 2-Oxo-3-hydroxyisovalerate | cytosol | 1.1.1.86 | fig|267377.1.peg.654 | -